Path2Models BMID000000142309: Folate biosynthesis
Organism: Helicobacter cinaedi ATCC BAA-847
15 reactions and 10 genes.
The model assigns no subsystems; reactions are grouped by the KEGG pathway of their KEGG reaction, so a group may be only a fragment of its pathway. Arrows are two-way because the pipeline did not curate directions.

- chorismate(2-) + L-glutamine zwitterion <=> 4-amino-4-deoxychorismate(1-) + L-glutamate in the intracellular. chorismate:L-glutamine aminotransferase (EC 2.6.1.85), encoded by HCBAA847_0618.
- H(+) + pyruvate + 4-aminobenzoate <=> 4-amino-4-deoxychorismate(1-) in the intracellular. 4-amino-4-deoxychorismate pyruvate-lyase (EC 4.1.3.38), encoded by HCBAA847_0618.
- Tetrahydrofolyl-[Glu](n) + ATP + L-glutamate <=> Tetrahydrofolyl-[Glu](n) + ADP + phosphate in the intracellular. Tetrahydrofolyl-[Glu](n):L-glutamate gamma-ligase (ADP-forming) (EC 6.3.2.17), encoded by HCBAA847_1386.
- ATP + (6S)-5,6,7,8-tetrahydrofolate + L-glutamate <=> a tetrahydrofolate-glutamate + ADP + phosphate in the intracellular. Tetrahydrofolate:L-glutamate gamma-ligase (ADP-forming) (EC 6.3.2.17), encoded by HCBAA847_1386.
- H(+) + dihydrofolate(2-) + ADP + phosphate <=> ATP + L-glutamate + 7,8-dihydropteroate in the intracellular. 7,8-dihydropteroate:L-glutamate ligase (ADP-forming) (EC 6.3.2.12, 6.3.2.17), encoded by HCBAA847_1386.
- 2-Amino-4-hydroxy-6-hydroxymethyl-7,8-dihydropteridine diphosphate + 4-aminobenzoate <=> diphosphate(3-) + 7,8-dihydropteroate in the intracellular. 2-amino-4-hydroxy-6-hydroxymethyl-7,8-dihydropteridine-diphosphate:4-aminobenzoate 2-amino-4-hydroxydihydropteridine-6-methenyltransferase (EC 2.5.1.15), encoded by HCBAA847_0280.
- H2O + 7,8-dihydropteroate <=> 4-aminobenzoate + 2-amino-6-(hydroxymethyl)-7,8-dihydropteridin-4-ol in the intracellular. 2-amino-4-hydroxy-6-hydroxymethyl-7,8-dihydropteridine:4-aminobenzoate 2-amino-4-hydroxydihydropteridine-6-methenyltransferase (EC 2.5.1.15), encoded by HCBAA847_0280.
- H(+) + 2-Amino-4-hydroxy-6-hydroxymethyl-7,8-dihydropteridine diphosphate + AMP <=> ATP + 2-amino-6-(hydroxymethyl)-7,8-dihydropteridin-4-ol in the intracellular. ATP:2-amino-4-hydroxy-6-hydroxymethyl-7,8-dihydropteridine 6'-pyrophosphotransferase (EC 2.7.6.3), encoded by HCBAA847_2338.
- 7,8-dihydroneopterin <=> glycolaldehyde + 2-amino-6-(hydroxymethyl)-7,8-dihydropteridin-4-ol in the intracellular. 2-amino-4-hydroxy-6-(D-erythro-1,2,3-trihydroxypropyl)-7,8-dihydropteridine glycolaldehyde-lyase (EC 4.1.2.25), encoded by HCBAA847_0200.
- H2O + GTP <=> diphosphate(3-) + cyclic pyranopterin monophosphate hydrate in the intracellular. GTP 8,9-lyase (cyclic pyranopterin monophosphate-forming) (EC 4.1.99.18), encoded by HCBAA847_0069 or HCBAA847_1153.
- cyclic pyranopterin monophosphate hydrate + 2 a sulfur acceptor <=> Molybdopterin in the intracellular. R09395, encoded by HCBAA847_1149 or HCBAA847_1150.
- H(+) + H2O + 7,8-dihydroneopterin 3'-triphosphate(4-) <=> 2,5-Diamino-6-(5'-triphosphoryl-3',4'-trihydroxy-2'-oxopentyl)- amino-4-oxopyrimidine in the intracellular. 2-Amino-4-hydroxy-6-(erythro-1,2,3-trihydroxypropyl) dihydropteridine triphosphate hydrolase (EC 3.5.4.16), encoded by HCBAA847_1134.
- H(+) + triaminopyrimidine triphosphate <=> 2,5-Diamino-6-(5'-triphosphoryl-3',4'-trihydroxy-2'-oxopentyl)- amino-4-oxopyrimidine in the intracellular. 2,5-Diaminopyrimidine nucleoside triphosphate mutase (EC 3.5.4.16), encoded by HCBAA847_1134.
- H(+) + H2O + GTP <=> Formamidopyrimidine nucleoside triphosphate in the intracellular. GTP 8,9-hydrolase (EC 3.5.4.16), encoded by HCBAA847_1134.
- H2O + Formamidopyrimidine nucleoside triphosphate <=> 2 H(+) + formate + triaminopyrimidine triphosphate in the intracellular. formamidopyrimidine nucleoside triphosphate amidohydrolase (EC 3.5.4.16), encoded by HCBAA847_1134.